One subsystem of GCA_000742135.1 (dienerlab/2026_strain_course), a genome-scale metabolic model of an organism or community that the file does not name: 9 reactions and 5 genes.

- Adenylosuccinate <=> AMP + Fumarate in the cytosol. N6-(1,2-dicarboxyethyl)AMP AMP-lyase (fumarate-forming) (EC 4.3.2.2), encoded by KN046818_1_1610.
- SAICAR <=> H+ + Fumarate + AICAR in the cytosol. 1-(5'-Phosphoribosyl)-5-amino-4-(N-succinocarboxamide)-imidazole AMP-lyase (EC 4.3.2.2), encoded by KN046818_1_1610.
- 10-Formyltetrahydrofolate + AICAR <=> Tetrahydrofolate + FAICAR in the cytosol. 10-Formyltetrahydrofolate:5'-phosphoribosyl-5-amino-4-imidazolecarboxamide formyltransferase (EC 2.1.2.3), encoded by KN046818_1_4828.
- H2O + IMP <=> FAICAR in the cytosol. IMP 1,2-hydrolase (decyclizing) (EC 3.5.4.10), encoded by KN046818_1_4828.
- ATP + H2CO3 + AIR => Phosphate + H+ + ADP + 5-phosphoribosyl-5-carboxyaminoimidazole in the cytosol. 5-amino-1-(5-phospho-D-ribosyl)imidazole:carbon-dioxide ligase (ADP-forming) (EC 6.3.4.18), encoded by KN046818_1_952.
- 5-phosphoribosyl-5-carboxyaminoimidazole <=> 5'-Phosphoribosyl-4-carboxy-5-aminoimidazole in the cytosol. 5-carboxyamino-1-(5-phospho-D-ribosyl)imidazole carboxymutase (EC 5.4.99.18), encoded by KN046818_1_953.
- ATP + L-Aspartate + 5'-Phosphoribosyl-4-carboxy-5-aminoimidazole => Phosphate + H+ + ADP + SAICAR in the cytosol. 1-(5-Phosphoribosyl)-5-amino-4-carboxyimidazole:L-aspartate ligase (ADP-forming) (EC 6.3.2.6), encoded by KN046818_1_3797.
- ATP + H2CO3 + AIR => Phosphate + H+ + ADP + 5'-Phosphoribosyl-4-carboxy-5-aminoimidazole in the cytosol. NCAIR synthetase and NCAIR mutase (EC 6.3.4.18), encoded by KN046818_1_952.
- H2O + CO2 + ATP + AIR => Phosphate + 2 H+ + ADP + 5'-Phosphoribosyl-4-carboxy-5-aminoimidazole in the cytosol. phosphoribosylaminoimidazole carboxylase (ATP-dependent) (EC 6.3.4.18), encoded by KN046818_1_952.

Subsystem: inosine-5'-phosphate biosynthesis I